AGORA2 Helicobacter pylori GAM83Bi: Lipopolysaccharide biosynthesis
Organism: Helicobacter pylori GAM83Bi
31 reactions and 21 genes.
Reactions are grouped by the subsystem they have in other AGORA2 strains.

1. 3-deoxy-D-manno-octulosonic-acid 8-phosphate synthease, reversible (KDOPSr), EC 2.5.1.55
   D-Arabinose 5-phosphate + H2O + Phosphoenolpyruvate <-> 3-Deoxy-D-manno-octulosonate 8-phosphate + phosphate  (cytoplasm)
   Genes: HMPREF1427_RS03585
   MetaNetX MNXR3176

2. 3-deoxy-manno-octulosonate-8-phosphatase (KDOPP), EC 3.1.3.45
   H2O + 3-Deoxy-D-manno-octulosonate 8-phosphate -> 3-Deoxy-D-manno-2-octulosonate + phosphate  (cytoplasm)
   Genes: HMPREF1427_RS06805
   MetaNetX MNXR3175

3. 3-deoxy-manno-octulosonate cytidylyltransferase (KDOCT2), EC 2.7.7.38
   CTP + 3-Deoxy-D-manno-2-octulosonate -> CMP-3-deoxy-D-manno-octulosonate + Diphosphate  (cytoplasm)
   Genes: HMPREF1427_RS06700 or WP_001965759.1 or WP_001965173.1 or HMPREF1427_RS04640
   MetaNetX MNXR69298

4. 3-deoxy-D-manno-octulosonic acid transferase (CDOSKT), EC 2.4.99.13
   CMP-3-deoxy-D-manno-octulosonate + KDO-lipid IV(A) <-> CMP + H+ + KDO(2)-lipid IV(A)  (cytoplasm)
   MetaNetX MNXR3620

5. Endotoxin Synthesis (lauroyl transferase) (EDTXS1), EC 2.3.1.-
   Dodecanoyl-ACP (n-C12:0ACP) + KDO(2)-lipid IV(A) -> acyl carrier protein + KDO(2)-lipid IV(A) with laurate  (cytoplasm)
   Genes: HMPREF1427_RS06450 or WP_025451581.1
   MetaNetX MNXR37169

6. Endotoxin Synthesis (myristoyl transferase) (EDTXS2), EC 2.3.1.-
   KDO(2)-lipid IV(A) with laurate + Myristoyl-ACP (n-C14:0ACP) -> acyl carrier protein + KDO(2)-lipid (A)  (cytoplasm)
   MetaNetX MNXR26675

7. heptosyltransferase I (LPS core synthesis) (HEPT1), EC 2.4.1.-
   ADP-L-glycero-D-manno-heptose + KDO(2)-lipid (A) -> ADP + H+ + heptosyl-kdo2-lipidA  (cytoplasm)
   Genes: HMPREF1427_RS06455 or WP_001965703.1
   MetaNetX MNXR2941

8. heptosyltransferase II (LPS core synthesis) (HEPT2), EC 2.4.1.-
   ADP-L-glycero-D-manno-heptose + heptosyl-kdo2-lipidA -> ADP + H+ + heptosyl-heptosyl-kdo2-lipidA  (cytoplasm)
   Genes: HMPREF1427_RS08905 or HMPREF1427_RS03240
   MetaNetX MNXR2942

9. LPS heptose kinase I (LPS core synthesis) (HEPK1), EC 2.7.1.166
   ATP + heptosyl-heptosyl-kdo2-lipidA -> ADP + H+ + phospho-heptosyl-heptosyl-kdo2-lipidA  (cytoplasm)
   MetaNetX MNXR69227

10. heptosyltransferase III (LPS core synthesis) (HEPT3), EC 2.4.1.-
   ADP-L-glycero-D-manno-heptose + phospho-heptosyl-heptosyl-kdo2-lipidA -> ADP + H+ + heptosyl-phospho-heptosyl-heptosyl-kdo2-lipidA  (cytoplasm)
   MetaNetX MNXR83108

11. LPS heptose kinase II (LPS core synthesis) (HEPK2), EC 2.7.1.167
   ATP + heptosyl-phospho-heptosyl-heptosyl-kdo2-lipidA -> ADP + H+ + phospho-heptosyl-phospho-heptosyl-heptosyl-kdo2-lipidA  (cytoplasm)
   MetaNetX MNXR69228

12. 3-deoxy-D-manno-octulosonic acid transferase III (LPS core biosynthesis) (MOAT3C), EC 2.4.99.12
   CMP-3-deoxy-D-manno-octulosonate + phospho-heptosyl-phospho-heptosyl-heptosyl-kdo2-lipidA -> CMP + H+ + kdo-phospho-heptosyl-phospho-heptosyl-heptosyl-kdo2-lipidA  (cytoplasm)
   MetaNetX MNXR69478

13. rhamnosyltransferase I (LPS core biosynthesis) (RHAT1), EC 2.4.1.-
   dTDP-L-rhamnose + kdo-phospho-heptosyl-phospho-heptosyl-heptosyl-kdo2-lipidA -> dTDP + H+ + inner core oligosaccharide lipid A (E coli)  (cytoplasm)
   MetaNetX MNXR94267

14. glucosyltransferase I (LPS core synthesis) (GLCTR1), EC 2.4.1.-
   inner core oligosaccharide lipid A (E coli) + UDPglucose -> glucosyl-inner core oligosaccharide lipid A + H+ + UDP  (cytoplasm)
   MetaNetX MNXR94192

15. galactosyltransferase I (LPS core synthesis) (GALT1), EC 2.4.1.-
   glucosyl-inner core oligosaccharide lipid A + UDPglucose -> galactosyl-glucosyl-inner core oligosaccharide lipid A + H+ + UDP  (cytoplasm)
   MetaNetX MNXR69104

16. glucosyltransferase II (LPS core synthesis) (GLCTR2), EC 2.4.1.-
   galactosyl-glucosyl-inner core oligosaccharide lipid A + UDPglucose -> glucosyl-galactosyl-glucosyl-inner core oligosaccharide lipid A + H+ + UDP  (cytoplasm)
   MetaNetX MNXR69158

17. glucosyltransferase III (LPS core synthesis) (GLCTR3), EC 2.4.1.-
   glucosyl-galactosyl-glucosyl-inner core oligosaccharide lipid A + UDPglucose -> glucosyl-glucosyl-galactosyl-glucosyl-inner core oligosaccharide lipid A + H+ + UDP  (cytoplasm)
   MetaNetX MNXR69159

18. heptosyltransferase IV (LPS core synthesis) (HEPT4), EC 2.4.1.56
   ADP-L-glycero-D-manno-heptose + glucosyl-glucosyl-galactosyl-glucosyl-inner core oligosaccharide lipid A -> ADP + core oligosaccharide lipid A + H+  (cytoplasm)
   MetaNetX MNXR83109

19. 3-deoxy-D-manno-octulosonic acid transferase (MOAT), EC 2.4.99.12
   CMP-3-deoxy-D-manno-octulosonate + 2,3,23-Tetrakis(beta-hydroxymyristoyl)-D-glucosaminyl-1,6-beta-D-glucosamine 1,4-bisphosphate -> CMP + H+ + KDO-lipid IV(A)  (cytoplasm)
   MetaNetX MNXR3619

20. 3-Deoxy-D-manno-octulosonate synthase (KDOS), EC 4.1.2.23
   D-Arabinose + Pyruvate -> 3-Deoxy-D-manno-2-octulosonate  (cytoplasm)
   MetaNetX MNXR7083

21. sedoheptulose 7-phosphate isomerase (reversible) (S7PIr), EC 5.3.1.-
   Sedoheptulose 7-phosphate <-> D-Glycero-D-manno-heptose 7-phosphate  (cytoplasm)
   MetaNetX MNXR19002

22. D-glycero-D-manno-heptose 7-phosphate kinase (GMHEPK), EC 2.7.1.167, 2.7.7.70
   ATP + D-Glycero-D-manno-heptose 7-phosphate -> ADP + D-Glycero-D-manno-heptose 1,7-bisphosphate + H+  (cytoplasm)
   MetaNetX MNXR58824

23. D-glycero-D-manno-heptose 1,7-bisphosphate phosphatase (GMHEPPA), EC 3.1.3.82, 3.1.3.83
   D-Glycero-D-manno-heptose 1,7-bisphosphate + H2O -> D-Glycero-D-manno-heptose 1-phosphate + phosphate  (cytoplasm)
   Genes: HMPREF1427_RS05395
   MetaNetX MNXR2786

24. D-glycero-D-manno-hepose 1-phosphate adenyltransferase (GMHEPAT), EC 2.7.1.167, 2.7.7.70
   ATP + D-Glycero-D-manno-heptose 1-phosphate + H+ -> ADP-D-glycero-D-manno-heptose + Diphosphate  (cytoplasm)
   MetaNetX MNXR74523

25. ADP-D-glycero-D-manno-heptose epimerase (AGMHE), EC 5.1.3.20
   ADP-D-glycero-D-manno-heptose -> ADP-L-glycero-D-manno-heptose  (cytoplasm)
   Genes: HMPREF1427_RS05390
   MetaNetX MNXR74422

26. dTDP-4-dehydrorhamnose reductase, reversible (TDPDRRr), EC 1.1.1.133
   dTDP-4-dehydro-6-deoxy-L-mannose(2-) + H+ + NADPH <-> dTDP-L-rhamnose + NADP+  (cytoplasm)
   MetaNetX MNXR69950

27. UDP-3-O-acetylglucosamine deacetylase (UHGADA), EC 3.5.1.108
   H2O + UDP-3-O-(3-hydroxytetradecanoyl)-N-acetylglucosamine -> Acetate + UDP-3-O-(3-hydroxytetradecanoyl)-D-glucosamine  (cytoplasm)
   Genes: WP_001956666.1 or HMPREF1427_RS02845
   MetaNetX MNXR56025

28. UDP-3-O-(3-hydroxymyristoyl)glucosamine acyltransferase (U23GAAT), EC 2.3.1.191
   (R)-3-Hydroxytetradecanoyl-[acyl-carrier protein] + UDP-3-O-(3-hydroxytetradecanoyl)-D-glucosamine -> acyl carrier protein + H+ + UDP-2,3-bis(3-hydroxytetradecanoyl)glucosamine  (cytoplasm)
   Genes: HMPREF1427_RS04545
   MetaNetX MNXR38093

29. Lipid A disaccaride synthase (LPADSS), EC 2.4.1.182
   2,3-Bis(3-hydroxytetradecanoyl)-beta-D-glucosaminyl 1-phosphate + UDP-2,3-bis(3-hydroxytetradecanoyl)glucosamine -> H+ + Lipid A Disaccharide + UDP  (cytoplasm)
   Genes: HMPREF1427_RS05430 or WP_001965388.1
   MetaNetX MNXR55674

30. Tetraacyldisaccharide 4kinase (TDSK), EC 2.7.1.130
   ATP + Lipid A Disaccharide -> ADP + H+ + 2,3,23-Tetrakis(beta-hydroxymyristoyl)-D-glucosaminyl-1,6-beta-D-glucosamine 1,4-bisphosphate  (cytoplasm)
   Genes: HMPREF1427_RS09765 or WP_001966493.1
   MetaNetX MNXR5010

31. UDP-sugar hydrolase (USHD), EC 3.6.1.45
   H2O + UDP-2,3-bis(3-hydroxytetradecanoyl)glucosamine -> 2 H+ + 2,3-Bis(3-hydroxytetradecanoyl)-beta-D-glucosaminyl 1-phosphate + UMP  (cytoplasm)
   MetaNetX MNXR5314